KBase model GCF_000013985.1, a genome-scale metabolic model of Sphingopyxis alaskensis RB2256: subsystems with one or two reactions
The model file names no subsystems; reactions are grouped by the subsystem or pathway that their identifiers have in BiGG, VMH, KEGG or MetaCyc, so a group may be only a fragment of its pathway.

- H2O + ATP + GTP + Sulfate <=> Phosphate + PPi + GDP + H+ + APS in the cytosol. Sulfate adenyltransferase, encoded by SALA_RS07745 and SALA_RS07740.
- H2S2O3 + O-Acetyl-L-serine + trdrd => Acetate + H+ + Sulfite + L-Cysteine + trdox in the cytosol. O3-acetyl-L-serine:thiosulfate 2-amino-2-carboxyethyltransferase (reducing, L-cysteine-forming) (EC 2.5.1.47, 2.5.1.49), encoded by SALA_RS09615 and SALA_RS05275.
Subsystem: Cysteine Metabolism

- Glycerol-3-phosphate + Ubiquinone-8 => Glycerone-phosphate + Ubiquinol-8 in the cytosol. sn-glycerol 3-phosphate:ubiquinone-8 oxidoreductase (EC 1.1.5.3, 1.1.99.5), encoded by SALA_RS08440 and SALA_RS00955.
- Glycerol-3-phosphate + 2-Demethylmenaquinone 8 => Glycerone-phosphate + 2-Demethylmenaquinol 8 in the cytosol. anaerobic glycerol-3-phosphate dehydrogenase (EC 1.1.5.3, 1.1.99.5), encoded by SALA_RS08440 and SALA_RS00955.
Subsystem: glycerol-3-phosphate to cytochrome bo oxidase electron transfer

- H2O + LACT <=> D-Glucose + Galactose in the cytosol. Lactose galactohydrolase (EC 3.2.1.108, 3.2.1.23), encoded by SALA_RS05125.
Subsystem: Alternate Carbon Metabolism

- H2O + PPi => 2 Phosphate + H+ in the cytosol. diphosphate phosphohydrolase (EC 3.6.1.1), encoded by SALA_RS15550.
Subsystem: (aminomethyl)phosphonate degradation

- H+ + 5-Carboxy-2-oxohept-3-enedioate => CO2 + 2-Hydroxyhepta-2,4-dienedioate in the cytosol. 5-Oxopent-3-ene-1,2,5-tricarboxylate carboxy-lyase (EC 4.1.1.68), encoded by SALA_RS07030 and SALA_RS16445.
- 2-Hydroxyhepta-2,4-dienedioate => 2-Oxohept-3-enedioate in the cytosol. rxn02885 (EC 5.3.2.M1, 5.3.3.-), encoded by SALA_RS07030 and SALA_RS16445.
Subsystem: Tyrosine metabolism

- H2O [cytosol] => H2O [extracellular space]. H2Ot5, no gene assigned.
- L-Lysine [cytosol] + H+ [extracellular space] <=> L-Lysine [extracellular space] + H+ [cytosol]. L-lysine transport out via proton antiport reversible, encoded by SALA_RS06905.
Subsystem: Transport, Vacuolar

- H2O + Inositol 1-phosphate => Phosphate + L-Inositol in the cytosol. 1D-myo-Inositol 1-phosphate phosphohydrolase (EC 3.1.3.25), encoded by SALA_RS06640.
- H2O + Inositol 4-phosphate => Phosphate + L-Inositol in the cytosol. 1D-myo-Inositol 4-phosphate phosphohydrolase (EC 3.1.3.25), encoded by SALA_RS06640.
Subsystem: Inositol phosphate metabolism

- S-Dihydroorotate + Menaquinone 8 => Orotate + Menaquinol 8 in the cytosol. dihydroorotic acid (menaquinone-8) (EC 1.3.3.1), encoded by SALA_RS03395.
Subsystem: Purine and Pyrimidine Biosynthesis

- H2O + D-fructose-1,6-bisphosphate => Phosphate + D-fructose-6-phosphate in the cytosol. D-Fructose-1,6-bisphosphate 1-phosphohydrolase (EC 3.1.3.11), encoded by SALA_RS10720.
- D-fructose-1,6-bisphosphate <=> Glycerone-phosphate + Glyceraldehyde3-phosphate in the cytosol. D-fructose-1,6-bisphosphate D-glyceraldehyde-3-phosphate-lyase (glycerone-phosphate-forming) (EC 4.1.2.13), encoded by SALA_RS06660.
Subsystem: Methane metabolism

- L-Glutamate + L-3-Cyanoalanine <=> H2O + gamma-Glutamyl-beta-cyanoalanine in the cytosol. (5-Glutamyl)-peptide:amino-acid 5-glutamyltransferase (EC 2.3.2.2), encoded by SALA_RS03400 and SALA_RS10070.
Subsystem: Cyanoamino acid metabolism

- Nicotinamide ribonucleotide [extracellular space] <=> Nicotinamide ribonucleotide [cytosol]. NMN permease, encoded by SALA_RS15895.
- K+ [extracellular space] <=> K+ [cytosol]. Potassium uptake (EC 1.A.1.-.-), encoded by SALA_RS15555 and SALA_RS10995.
Subsystem: Transport, Outer Membrane Porin

- Glycerol-3-phosphate + strcoa => CoA + 1-octadecanoyl-sn-glycerol 3-phosphate in the cytosol. acyl-CoA:sn-glycerol-3-phosphate 1-O-acyltransferase (EC 2.3.1.15), encoded by SALA_RS00980 or (SALA_RS07195 and SALA_RS06090).
Subsystem: superpathway of phospholipid biosynthesis I (bacteria)

- Sedoheptulose 1,7-bisphosphate <=> Glycerone-phosphate + D-Erythrose4-phosphate in the cytosol. Sedoheptulose 1,7-bisphosphate D-glyceraldehyde-3-phosphate-lyase (EC 4.1.2.-, 4.1.2.13), encoded by SALA_RS06660.
- D-fructose-6-phosphate + Glyceraldehyde3-phosphate <=> D-Xylulose5-phosphate + D-Erythrose4-phosphate in the cytosol. D-Fructose 6-phosphate:D-glyceraldehyde-3-phosphate glycolaldehyde transferase (EC 2.2.1.1), encoded by SALA_RS06675.
Subsystem: Carbon fixation in photosynthetic organisms

- ATP + NH3 + Undecaprenyl-diphospho-N-acetylmuramoyl-(N-acetylglucosamine)-L-alanyl-D-glutamyl-L-lysyl-D-alanyl-D-alanine => ADP + Phosphate + H+ + Undecaprenyl-diphospho-N-acetylmuramoyl-(N-acetylglucosamine)-L-alanyl-D-glutaminyl-L-lysyl-D-alanyl-D-alanine in the cytosol. Undecaprenyl-diphospho-N-acetylmuramoyl-(N-acetylglucosamine)- (EC 6.3.1.2), encoded by SALA_RS00760.
Subsystem: Peptidoglycan Metabolism

- H2O + Benzamide => NH3 + Benzoate in the cytosol. Acylamide aminohydrolase (EC 3.5.1.4), encoded by SALA_RS09990.
- H2O + 4-Nitrophenyl phosphate => Phosphate + PNP in the cytosol. 4-Nitrophenyl phosphate phosphohydrolase (EC 3.1.3.1, 3.1.3.2, 3.1.3.41), encoded by SALA_RS00235.
Subsystem: Aminobenzoate degradation

- D-Glucose [extracellular space] + H+ [extracellular space] <=> D-Glucose [cytosol] + H+ [cytosol]. D-glucose transport in via proton symport, encoded by SALA_RS07075.
Subsystem: 1,3-propanediol biosynthesis (engineered)

- 2 H+ + 2 O2- => O2 + H2O2 in the cytosol. Superoxide:superoxide oxidoreductase (EC 1.15.1.1), encoded by SALA_RS01450 or SALA_RS04115 or SALA_RS09055.
Subsystem: superoxide radicals degradation

- H2O + GTP => Formate + H+ + 7,8-Dihydroneopterin 3'-triphosphate in the cytosol. GTP 7,8-8,9-dihydrolase (EC 3.5.4.16), encoded by SALA_RS09705.
- 1-4-Dihydroxy-2-naphthoate + Farnesylfarnesylgeraniol => CO2 + PPi + 2-Demethylmenaquinol 8 in the cytosol. 1,4-dihydroxy-2-naphthoate octaprenyltransferase (EC 2.5.1.74), no gene assigned.
Subsystem: superpathway of chorismate metabolism

- H2O + Choline sulfate => Sulfate + H+ + Choline in the cytosol. Choline sulfate sulfohydrolase (EC 3.1.6.6), encoded by SALA_RS05105.
Subsystem: choline-O-sulfate degradation

- 2-Oxo-6-aminocaproate => H2O + H+ + delta1-Piperideine-2-carboxylate in the cytosol. 6-Amino-2-oxohexanoate cyclation, no gene assigned.
- NADH + H+ + Crotonyl-CoA => NAD + Butyryl-CoA in the cytosol. Butanoyl-CoA:(acceptor) 2,3-oxidoreductase (EC 1.3.1.44, 1.3.8.1), encoded by (SALA_RS07755 and SALA_RS11795 and SALA_RS09440 and SALA_RS16425 and SALA_RS08610 and SALA_RS16410 and SALA_RS16035 and SALA_RS08305 and SALA_RS08315 and SALA_RS15310) or SALA_RS04340.
Subsystem: Lysine degradation

- Fumarate + Menaquinol 8 <=> Succinate + Menaquinone 8 in the cytosol. fumarate reductase (EC 1.3.99.1), encoded by SALA_RS15425 or (SALA_RS15420 and SALA_RS15415) or (SALA_RS11375 and SALA_RS15425).
- Fumarate + 2-Demethylmenaquinol 8 <=> Succinate + 2-Demethylmenaquinone 8 in the cytosol. fumarate reductase (EC 1.3.99.1), encoded by SALA_RS15425 or (SALA_RS15420 and SALA_RS15415) or (SALA_RS11375 and SALA_RS15425).
Subsystem: Citric Acid Cycle

- NADH [cytosol] + 4.5 H+ [cytosol] + Ubiquinone-8 [cytosol] <=> NAD [cytosol] + 3.5 H+ [extracellular space] + Ubiquinol-8 [cytosol]. NADH dehydrogenase (ubiquinone-8 & 3.5 protons) (EC 1.6.5.3), encoded by SALA_RS06555 and SALA_RS06580 and SALA_RS06600 and SALA_RS06620 and SALA_RS06590 and SALA_RS06630 and SALA_RS06575 and SALA_RS06565 and SALA_RS06615 and SALA_RS06625 and SALA_RS06605 and SALA_RS06560 and SALA_RS06570 and SALA_RS06585.
Subsystem: Oxidoreduction of electron transfer metabolites

- Isopentenyldiphosphate + Farnesyldiphosphate => PPi + H+ + trans,trans,cis-Geranylgeranyl diphosphate in the cytosol. Farnesyl diphosphate:Isopentenyl diphosphate farnesyl cistransferase (EC 2.5.1.-), encoded by SALA_RS09935.
Subsystem: rubber biosynthesis

- NADH + H+ + (2E)-Hexadecenoyl-CoA => NAD + Palmitoyl-CoA in the cytosol. acyl-CoA dehydrogenase (hexadecanoyl-CoA), encoded by SALA_RS07755 and SALA_RS11795 and SALA_RS09440 and SALA_RS16425 and SALA_RS08610 and SALA_RS16410 and SALA_RS16035 and SALA_RS08315 and SALA_RS08305 and SALA_RS15310.
Subsystem: Lipids

- D-mannose-6-phosphate <=> D-Mannose1-phosphate in the cytosol. D-Mannose 6-phosphate 1,6-phosphomutase (EC 5.4.2.8), encoded by SALA_RS15265 and SALA_RS13085.
- GDP + D-Mannose1-phosphate <=> Phosphate + GDP-mannose in the cytosol. GDP:D-mannose-1-phosphate guanylyltransferase (EC 2.7.7.22), encoded by SALA_RS08085.
Subsystem: Fructose and mannose metabolism

- NAD + 6-Phospho-D-gluconate <=> NADH + CO2 + D-Ribulose5-phosphate in the cytosol. rxn11040 (EC 1.1.1.343, 1.1.1.44), encoded by SALA_RS00595.
Subsystem: heterolactic fermentation

- ADP [cytosol] + Phosphate [cytosol] + 4 H+ [extracellular space] <=> H2O [cytosol] + ATP [cytosol] + 3 H+ [cytosol]. F(1)-ATPase (EC 3.6.3.14, 7.1.2.2), encoded by SALA_RS11640 and SALA_RS11635 and SALA_RS05425 and SALA_RS11650 and SALA_RS11655 and SALA_RS11645.
Subsystem: ATP biosynthesis

- S-Adenosyl-L-methionine + UroporphyrinogenIII <=> S-Adenosyl-homocysteine + H+ + Precorrin 1 in the cytosol. S-adenosyl-L-methionine:uroporphyrinogen-III C-methyltransferase (EC 2.1.1.107), encoded by SALA_RS01030 and SALA_RS06410 and SALA_RS03880.
- S-Adenosyl-L-methionine + Precorrin 1 <=> S-Adenosyl-homocysteine + Precorrin 2 in the cytosol. S-adenosyl-L-methionine:precorrin-1 C-methyltransferase (EC 2.1.1.107), encoded by SALA_RS01030 and SALA_RS06410 and SALA_RS03880.
Subsystem: adenosylcobalamin biosynthesis II (aerobic)

- L-Alanine <=> D-Alanine in the cytosol. alanine racemase (EC 5.1.1.1), encoded by SALA_RS06185.
- ATP + 2 D-Alanine => ADP + Phosphate + H+ + Ala-Ala in the cytosol. D-AlanineD-Alanine ligase (ADP-forming) (EC 6.3.2.4), no gene assigned.
Subsystem: D-Alanine metabolism

- ATP + CoA + Acetoacetate => PPi + AMP + H+ + Acetoacetyl-CoA in the cytosol. Acetoacetate:CoA ligase (AMP-forming) (EC 6.2.1.16), encoded by SALA_RS16335 and SALA_RS00860 and SALA_RS04385 and SALA_RS04445 and SALA_RS04590 and SALA_RS04600 and SALA_RS01110 and SALA_RS09470 and SALA_RS02450 and SALA_RS08965 and SALA_RS09810 and SALA_RS01105 and SALA_RS03405.
Subsystem: Butanoate metabolism

- NADH + H+ + Ubiquinone-8 => NAD + Ubiquinol-8 in the cytosol. dihydronicotinamide adenine dinucleotide-coenzyme Q reductase (EC 1.6.5.2, 1.6.5.3, 1.6.5.9), encoded by SALA_RS06075 and SALA_RS15105.
- Succinate + Ubiquinone-8 <=> Fumarate + Ubiquinol-8 in the cytosol. fumarate reductase complex (i.e. FRD, involved in anaerobic respiration, repressed in aerobic respiration) (EC 1.3.5.1, 1.3.99.1), encoded by SALA_RS15425 or (SALA_RS15420 and SALA_RS15415) or (SALA_RS11375 and SALA_RS15425).
Subsystem: aerobic respiration I (cytochrome c)

- NADH + H+ + (2E)-Hexenoyl-CoA => NAD + Hexanoyl-CoA in the cytosol. trans-2-hexenoyl-CoA  reductase (NAD+) (EC 1.3.1.44), encoded by SALA_RS07755 and SALA_RS11795 and SALA_RS09440 and SALA_RS16425 and SALA_RS08610 and SALA_RS16410 and SALA_RS16035 and SALA_RS08315 and SALA_RS08305 and SALA_RS15310.
Subsystem: pyruvate fermentation to hexanol (engineered)

- ATP + CoA + ocdca => PPi + AMP + H+ + strcoa in the cytosol. acyl-coenzyme A ligase (EC 6.2.1.3), encoded by SALA_RS16335 and SALA_RS00860 and SALA_RS03405 and SALA_RS04385 and SALA_RS04445 and SALA_RS04590 and SALA_RS04600 and SALA_RS09470 and SALA_RS02450 and SALA_RS08965 and SALA_RS09810 and SALA_RS01105 and SALA_RS01110.
- ATP + CoA + Myristic acid => PPi + AMP + H+ + Myristoyl-CoA in the cytosol. acyl-coenzyme A ligase (EC 6.2.1.3), encoded by SALA_RS16335 and SALA_RS00860 and SALA_RS04385 and SALA_RS04445 and SALA_RS04590 and SALA_RS04600 and SALA_RS01110 and SALA_RS09470 and SALA_RS02450 and SALA_RS08965 and SALA_RS09810 and SALA_RS01105 and SALA_RS03405.
Subsystem: long-chain fatty acid activation

- Succinate + H+ + Cystathionine <=> L-Cysteine + O-Succinyl-L-homoserine in the cytosol. O-Succinyl-L-homoserine succinate-lyase (adding cysteine) (EC 2.5.1.48), encoded by SALA_RS02420.
Subsystem: Methionine and cysteine metabolism

- FADH2 + Methacrylyl-CoA => FAD + H+ + Isobutyryl-CoA in the cytosol. isobutyryl-CoA dehydrogenase (EC 1.3.8.-), encoded by SALA_RS15530.
Subsystem: L-valine degradation I

- NAD + 3-Hydroxyisobutyrate <=> NADH + H+ + 3-Oxo-2-methylpropanoate in the cytosol. 3-Hydroxy-2-methylpropanoate:NAD+ oxidoreductase (EC 1.1.1.31), encoded by SALA_RS15545 or (SALA_RS15705 and SALA_RS04460 and SALA_RS15600).
- NAD + 2-Isopropylmalate => NADH + CO2 + 4MOP in the cytosol. 3-isopropylmalate dehydrogenase, no gene assigned.
Subsystem: Valine, leucine, and isoleucine metabolism

- CO2 + H+ + Succinyl-CoA + Reducedferredoxin <=> CoA + 2-Oxoglutarate + Oxidizedferredoxin in the cytosol. 2-oxoglutarate synthase (rev) (EC 1.2.7.3), encoded by SALA_RS07850 or SALA_RS07845.
Subsystem: Central Metabolism

- Fumarate + FADH2 => FAD + Succinate + H+ in the cytosol. Succinate:(acceptor) oxidoreductase (EC 1.3.99.1), encoded by SALA_RS15415 or SALA_RS15420 or (SALA_RS11375 and SALA_RS15425).
Subsystem: Carbon fixation pathways in prokaryotes

- NAD + CoA + 2-Oxoglutarate <=> NADH + CO2 + Succinyl-CoA in the cytosol. 2-Oxoglutarate dehydrogenase complex (EC 1.2.1.M9, 1.2.4.2, 1.8.1.4), encoded by SALA_RS11345 or SALA_RS11330 or SALA_RS11340.
Subsystem: superpathway of cytosolic glycolysis (plants), pyruvate dehydrogenase and TCA cycle

- H2O + Acrylamide => NH3 + Acrylate in the cytosol. AMID5 (EC 3.5.1.4), encoded by SALA_RS09990.
Subsystem: Styrene degradation

- AMP + Triphosphate <=> ADP + PPi in the cytosol. adenylate kinase (Inorganic triphosphate), encoded by SALA_RS14240.
Subsystem: Nucleotide Metabolism

- S-Dihydroorotate + Ubiquinone-8 => Orotate + Ubiquinol-8 in the cytosol. (S)-dihydroorotate:quinone oxidoreductase (EC 1.3.3.1, 1.3.5.2), encoded by SALA_RS03395.
Subsystem: superpathway of histidine, purine, and pyrimidine biosynthesis

- NADP + H+ + Reducedferredoxin <=> NADPH + Oxidizedferredoxin in the cytosol. Ferredoxin:NADP+ oxidoreductase (EC 1.18.1.2), encoded by SALA_RS11780.
Subsystem: Respiration

- NADP + D-glucose-6-phosphate <=> NADPH + H+ + 6-phospho-D-glucono-1-5-lactone in the cytosol. D-glucose-6-phosphate:NADP+ 1-oxidoreductase (EC 1.1.1.363, 1.1.1.49), encoded by SALA_RS00960.
Subsystem: pentose phosphate pathway (oxidative branch) I

- ATP + CoA + octadecenoate => PPi + AMP + Octadecenoyl-CoA in the cytosol. fatty-acid--CoA ligase (octadecenoate), encoded by SALA_RS16335 and SALA_RS00860 and SALA_RS03405 and SALA_RS04385 and SALA_RS04445 and SALA_RS04590 and SALA_RS04600 and SALA_RS09470 and SALA_RS02450 and SALA_RS08965 and SALA_RS09810 and SALA_RS01105 and SALA_RS01110.
Subsystem: Fatty acid activation

- 16 NADPH + 15 H+ + Acetoacetyl-ACP + 7 Malonyl-acyl-carrierprotein- => 8 H2O + 16 NADP + 7 CO2 + 7 ACP + Octadecanoyl-ACP in the cytosol. Fatty acid biosynthesis (n-C18:0), no gene assigned.
Subsystem: Fatty acid synthesis

- Pyruvate + L-Aspartate4-semialdehyde => 2 H2O + H+ + Dihydrodipicolinate in the cytosol. L-Aspartate-4-semialdehyde hydro-lyase (adding pyruvate and cyclizing) (EC 4.2.1.52), no gene assigned.
Subsystem: L-lysine biosynthesis I

- Isopentenyldiphosphate + all-trans-Hexaprenyl diphosphate => PPi + H+ + all-trans-Heptaprenyl diphosphate in the cytosol. trans-hexaprenyltranstransferase (EC 2.5.1.-, 2.5.1.30), no gene assigned.
Subsystem: Teichoic acid biosynthesis

- D-Ribulose5-phosphate => D-Arabinose5-phosphate in the cytosol. D-arabinose-5-phosphate aldose-ketose-isomerase (EC 5.3.1.13), no gene assigned.
Subsystem: superpathway of (Kdo)2-lipid A biosynthesis

- 3 H+ + kdo2-lipid a + ADP-L-glycero-D-manno-heptose => ADP + heptosyl-kdo2-lipidA in the cytosol. heptosyltransferase I (LPS core synthesis) (EC 2.4.-.-), no gene assigned.
- ADP-L-glycero-D-manno-heptose + heptosyl-kdo2-lipidA => ADP + heptosyl-heptosyl-kdo2-lipidA in the cytosol. heptosyltransferase II (LPS core synthesis) (EC 2.-.-.-), no gene assigned.
Subsystem: Lipid A-core biosynthesis (E. coli K-12)

- Ca2+ [extracellular space] + H+ [cytosol] => Ca2+ [cytosol] + H+ [extracellular space]. calcium transport in/out via proton antiporter (EC 2.A.19.-.-), no gene assigned.
Subsystem: Transport, extracellular